Cardiolipin Biosynthesis CL(10:0/20:0/20:0/25:0) (SMP0178974)

Organism: Homo sapiens
Category: Metabolite Pathway / Metabolic

Reactions among these elements
1. Dihydroxyacetone phosphate + NADH => Glycerol 3-phosphate + NAD; catalysed by Glycerol-3-phosphate dehydrogenase [NAD(+)], cytoplasmic (GPD1)
2. Decanoyl-CoA + Glycerol 3-phosphate => Coenzyme A + LysoPA(10:0/0:0); catalysed by Glycerol-3-phosphate acyltransferase (GPAM), glycerol-3-phosphate acyltransferase
3. LysoPA(10:0/0:0) + Eicosanoyl-CoA => Coenzyme A + PA(10:0/20:0); catalysed by 1-Acyl-sn-glycerol-3-phosphate acyltransferase epsilon

Proteins
Glycerol-3-phosphate dehydrogenase [NAD(+)], cytoplasmic (GPD1, P21695); 1-Acyl-sn-glycerol-3-phosphate acyltransferase epsilon (AGPAT5, Q9NUQ2); Phosphatidate cytidylyltransferase 2 (CDS2, O95674); CDP-diacylglycerol--glycerol-3-phosphate 3-phosphatidyltransferase, mitochondrial (PGS1, Q32NB8); Phosphatidylglycerophosphatase and protein-tyrosine phosphatase 1 (PTPMT1, Q8WUK0); Cardiolipin synthase (CRLS1, Q9UJA2); Glycerol-3-phosphate acyltransferase

Genes in the diagram
GPAM

Metabolites
CDP-DG(10:0/20:0); CDP-DG(20:0/25:0); Coenzyme A; Cytidine monophosphate; Cytidine triphosphate; Decanoyl-CoA; Dihydroxyacetone phosphate; Eicosanoyl-CoA; Glycerol 3-phosphate; Hydrogen Ion; LysoPA(10:0/0:0); NAD; NADH; PA(10:0/20:0); PG(16:0/16:0); PGP(10:0/20:0); Phosphate; Pyrophosphate; Water

Description
Cardiolipin (CL) is an important component of the inner mitochondrial membrane where it constitutes about 20% of the total lipid composition. It is essential for the optimal function of numerous enzymes that are involved in mitochondrial energy metabolism (Wikipedia). Cardiolipin biosynthesis occurs mainly in the mitochondria, but there also exists an alternative synthesis route for CDP-diacylglycerol that takes place in the endoplasmic reticulum. This second route may supplement this pathway. All membrane-localized enzymes are coloured dark green in the image. First, dihydroxyacetone phosphate (or glycerone phosphate) from glycolysis is used by the cytosolic enzyme glycerol-3-phosphate dehydrogenase [NAD(+)] to synthesize sn-glycerol 3-phosphate. Second, the mitochondrial outer membrane enzyme glycerol-3-phosphate acyltransferase esterifies an acyl-group to the sn-1 position of sn-glycerol 3-phosphate to form 1-acyl-sn-glycerol 3-phosphate (lysophosphatidic acid or LPA). Third, the enzyme 1-acyl-sn-glycerol-3-phosphate acyltransferase converts LPA into phosphatidic acid (PA or 1,2-diacyl-sn-glycerol 3-phosphate) by esterifying an acyl-group to the sn-2 position of the glycerol backbone. PA is then transferred to the inner mitochondrial membrane to continue cardiolipin synthesis. Fourth, magnesium-dependent phosphatidate cytidylyltransferase catalyzes the conversion of PA into CDP-diacylglycerol. Fifth, CDP-diacylglycerol--glycerol-3-phosphate 3-phosphatidyltransferase synthesizes phosphatidylglycerophosphate (PGP). Sixth, phosphatidylglycerophosphatase and protein-tyrosine phosphatase dephosphorylates PGP to form phosphatidylglycerol (PG). Last, cardiolipin synthase catalyzes the synthesis of cardiolipin by transferring a phosphatidyl group from a second CDP-diacylglycerol to PG. It requires a divalent metal cation cofactor.

References
PMID 16678169, PMID 21173190, PMID 22409430, PMID 16460752, PMID 24549054, PMID 7772607, PMID 14702039, PMID 17974005